Transport, extracellular in an organism or community that the file does not name
Subsystem of iMK_draft04 (jdtibochab/sensitivityAnalysis), a genome-scale metabolic model of an organism or community that the file does not name. It holds 27 reactions and 74 genes.
The model file names no subsystems; reactions are grouped by the subsystem or pathway that their identifiers have in BiGG, VMH, KEGG or MetaCyc, so a group may be only a fragment of its pathway.

1. Nitrite transport, extracellular (NARK)
   Nitrite [cytosol] <-> Nitrite [extracellular space]
   Genes: CylT000258-RA or CylT000260-RA or CylT023744-RA or CylT024326-RA or CylT024330-RA or CylT025885-RA or CylT025890-RA
   Note: Reaction included by getModelFromHomology

2. Nitrate transport, extracellular (NO3t)
   Nitrate [cytosol] <-> Nitrate [extracellular space]
   Genes: CylT000258-RA or CylT000260-RA or CylT023744-RA or CylT024326-RA or CylT024330-RA or CylT025885-RA or CylT025890-RA
   Note: Reaction included by getModelFromHomology

3. Magnesium transport in/out via permease (no H+) (MGt5)
   Magnesium [extracellular space] -> Magnesium [cytosol]
   Genes: CylT016163-RA
   Note: Reaction included by getModelFromHomology

4. Chloride:proton antiporter (2:1) (CLt_e)
   Chloride [cytosol] + H+ [extracellular space] <-> Chloride [extracellular space] + H+ [cytosol]
   Genes: CylT016978-RA
   Note: Reaction included by getModelFromHomology

5. Sodium-driven chloride bicarbonate exchanger (NAHCO3CLt_e)
   Bicarbonate [extracellular space] + Chloride [cytosol] + Sodium [extracellular space] <-> Bicarbonate [cytosol] + Chloride [extracellular space] + Sodium [cytosol]
   Genes: PHATRDRAFT_54405 or Phatr3_EG02360 or PHATRDRAFT_draft1806 or PHATRDRAFT_1534

6. Phosphate transport in/out via two Na+ symporter (PIt9)
   Phosphate [extracellular space] + 2 Sodium [extracellular space] -> Phosphate [cytosol] + 2 Sodium [cytosol]
   Genes: CylT011690-RA or CylT015040-RA or CylT017361-RA or CylT021488-RA or CylT023655-RA
   Note: Reaction included by getModelFromHomology

7. Sodium proton antiporter  HNA is 11 (NAt3_1)
   H+ [extracellular space] + Sodium [cytosol] -> H+ [cytosol] + Sodium [extracellular space]
   Genes: CylT008570-RA or CylT018311-RA
   Note: Reaction included by getModelFromHomology

8. Pyrophosphate energized proton pump (PPA_1), EC 3.6.1.1
   Diphosphate [cytosol] + H2O [cytosol] -> H+ [extracellular space] + 2 Phosphate [cytosol]
   Genes: CylT013766-RA or CylT019023-RA
   Note: Reaction included by getModelFromHomology

9. Inorganic diphosphatase (sodium translocation) (PPANA)
   Diphosphate [cytosol] + H2O [cytosol] + Sodium [cytosol] -> H+ [cytosol] + 2 Phosphate [cytosol] + Sodium [extracellular space]
   Genes: CylT004019-RA or CylT008870-RA or CylT012248-RA or CylT013766-RA or CylT019023-RA
   Note: Reaction included by getModelFromHomology

10. Urea active transporter, extracellular (UREAt_1)
   Sodium [extracellular space] + Urea CH4N2O [extracellular space] -> Sodium [cytosol] + Urea CH4N2O [cytosol]
   Genes: CylT011840-RA or CylT011850-RA or CylT011851-RA
   Note: Reaction included by getModelFromHomology

11. Phosphate reversible transport via symport (PIt2r_EXP_2)
   H+ [cytosol] + Phosphate [cytosol] <-> H+ [extracellular space] + Phosphate [extracellular space]
   Genes: CylT012056-RA
   Note: Reaction included by getModelFromHomology

12. ATPase  cytosolic (ATPS_EXP_2), EC 3.6.1.15, 3.6.1.3, 3.6.1.5, 3.6.1.8, 3.6.3.1, 3.6.3.10, 3.6.3.11, 3.6.3.12, 3.6.3.14, 3.6.3.15, 3.6.3.16, 3.6.3.17, 3.6.3.18, 3.6.3.19, 3.6.3.2, 3.6.3.20, 3.6.3.21, 3.6.3.22, 3.6.3.23, 3.6.3.24, 3.6.3.25, 3.6.3.26, 3.6.3.27, 3.6.3.28, 3.6.3.29, 3.6.3.3, 3.6.3.30, 3.6.3.31, 3.6.3.32, 3.6.3.33, 3.6.3.34, 3.6.3.35, 3.6.3.36, 3.6.3.37, 3.6.3.38, 3.6.3.39, 3.6.3.4, 3.6.3.40, 3.6.3.41, 3.6.3.42, 3.6.3.43, 3.6.3.44, 3.6.3.46, 3.6.3.47, 3.6.3.48, 3.6.3.49, 3.6.3.5, 3.6.3.50, 3.6.3.51, 3.6.3.52, 3.6.3.53, 3.6.3.54, 3.6.3.6, 3.6.3.7, 3.6.3.8, 3.6.3.9, 3.6.4.1, 3.6.4.10, 3.6.4.11, 3.6.4.12, 3.6.4.13, 3.6.4.2, 3.6.4.3, 3.6.4.4, 3.6.4.5, 3.6.4.6, 3.6.4.7, 3.6.4.8, 3.6.4.9
   ATP C10H12N5O13P3 [cytosol] + H2O [cytosol] -> ADP C10H12N5O10P2 [cytosol] + H+ [extracellular space] + Phosphate [cytosol]
   Genes: CylT017894-RA
   Note: Reaction included by getModelFromHomology

13. ATPase  cytosolic (ATPS), EC 3.6.1.15, 3.6.1.3, 3.6.1.5
   ATP C10H12N5O13P3 [cytosol] + H2O [cytosol] -> ADP C10H12N5O10P2 [cytosol] + H+ [extracellular space] + Phosphate [cytosol]
   Genes: CylT000140-RA or CylT002462-RA or CylT002959-RA or CylT002969-RA or CylT003094-RA or CylT004130-RA or CylT004154-RA or CylT005256-RA or CylT005957-RA or CylT006026-RA or CylT006083-RA or CylT006194-RA or CylT006216-RA or CylT006406-RA or CylT007331-RA or CylT008553-RA or CylT009063-RA or CylT011029-RA or CylT012047-RA or CylT012240-RA or CylT013677-RA or CylT014023-RA or CylT014397-RA or CylT014464-RA or CylT014888-RA or CylT016360-RA or CylT018228-RA or CylT019004-RA or CylT020275-RA or CylT020665-RA or CylT020870-RA or CylT021328-RA or CylT027314-RA or CylT029981-RA or CylT029999-RA or CylT030356-RA

14. Ferric iron updtake (oxidizing), plasma membrane (FEROt), EC 1.16.3.1
   4 H+ [extracellular space] + 4 Fe2+ [extracellular space] + O2 [extracellular space] -> 2 H2O [extracellular space] + 4 Iron (Fe3+) [cytosol]
   Genes: CylT021874-RA or CylT027027-RA

15. Photon transport, extracellular (PHOt_e)
   Light [extracellular space] -> Light [cytosol]

16. CO2 transporter via diffusion (CO2t)
   CO2 [extracellular space] <-> CO2 [cytosol]

17. Glycolate transport via diffusion (GLYCLTt)
   Glycolate C2H3O3 [extracellular space] -> Glycolate [cytosol]

18. Selenite transport via diffusion, cytosol (SELTt)
   Selenite [extracellular space] <-> Selenite [cytosol]

19. O2 transport  diffusion (O2t)
   O2 [extracellular space] <-> O2 [cytosol]

20. H2O transport via diffusion (H2Ot)
   H2O [extracellular space] <-> H2O [cytosol]

21. Ferrous iron uptake (GTP-dependent), plasma membrane (FE2GTPabc)
   GTP C10H12N5O14P3 [cytosol] + H2O [cytosol] + Fe2+ [extracellular space] -> Fe2+ [cytosol] + GDP C10H12N5O11P2 [cytosol] + H+ [cytosol] + Phosphate [cytosol]

22. Ammonia transport  efflux  cytosol to extracellular (NH4ti)
   Ammonium [cytosol] <-> Ammonium [extracellular space]

23. Phosphate reversible transport via symport (PIt2r)
   H+ [extracellular space] + Phosphate [extracellular space] <-> H+ [cytosol] + Phosphate [cytosol]
   Genes: PHATRDRAFT_46692 or PHATRDRAFT_17265 or PHATRDRAFT_draft462

24. CO transporter via diffusion (COt)
   Carbon monoxide [cytosol] -> Carbon monoxide [extracellular space]

25. Phosphate/Na+ symport (PINAt_h)
   Phosphate [chloroplast] + 2 Sodium [chloroplast] -> Phosphate [cytosol] + 2 Sodium [cytosol]
   Genes: PHATRDRAFT_23830

26. Sulfate transport, extracellular (SO4t_e)
   2 H+ [cytosol] + Sulfate [cytosol] <-> 2 H+ [extracellular space] + Sulfate [extracellular space]
   Genes: CylT021137-RA
   Note: Reaction included by getModelFromHomology

27. Sulfate transport via sodium symport (SO4t4_2)
   2 Sodium [extracellular space] + Sulfate [extracellular space] <-> 2 Sodium [cytosol] + Sulfate [cytosol]
   Genes: PHATRDRAFT_draft18